# Nitrogen cycle - Mycobacterium canettii CIPT 140070008
KEGG pathway mcv01310
Organism: Mycobacterium canettii CIPT 140070008 (Prokaryotes > Bacteria > Actinomycetota > Mycobacterium)
Genes are placed on KEGG's reference pathway by orthology. The organism may not use every step.
Class: Pathway map

## Dissimilatory nitrate reduction, nitrate => ammonia (module M00530, complete in this genome)
Step 1: Nitrate => Nitrite. Nitrite + Acceptor + H2O <=> Nitrate + Reduced acceptor (R00798, EC 1.7.99.-). Catalysed by nitrate reductase / nitrite oxidoreductase, alpha subunit: narG (BN43_30228); nitrate reductase / nitrite oxidoreductase, beta subunit: narY (BN43_30229); nitrate reductase gamma subunit: BN43_30231. Alternatively: Nitrate + Hydroquinone <=> Nitrite + Quinone + H2O (R09497, EC 1.7.5.1). Catalysed by nitrate reductase / nitrite oxidoreductase, alpha subunit: narG; nitrate reductase / nitrite oxidoreductase, beta subunit: narY; nitrate reductase gamma subunit: BN43_30231.
Step 2: Nitrite => Ammonia. Ammonia + 3 NAD+ + 2 H2O <=> Nitrite + 3 NADH + 3 H+ (R00787, EC 1.7.1.15). Catalysed by nitrite reductase (NADH) large subunit: nirB (BN43_10286); nitrite reductase (NADH) small subunit: nirD (BN43_10287).

## Modules complete in this genome
* Dissimilatory nitrate reduction, nitrate => ammonia (M00530)
